Nucleotide metabolism - Gardnerella vaginalis ATCC 14019
KEGG pathway gvg01232
Organism: Gardnerella vaginalis ATCC 14019 (Prokaryotes > Bacteria > Actinomycetota > Gardnerella)
The steps and any description are KEGG's general ones. This genome's genes are matched to them by orthology.
Class: Pathway map

[Guanine ribonucleotide biosynthesis, IMP => GDP,GTP (module M00050, partly present)]
(1) IMP => Xanthosine 5'-phosphate. IMP + NAD+ + H2O <=> Xanthosine 5'-phosphate + NADH + H+ (R01130, EC 1.1.1.205). Catalysed by IMP dehydrogenase: HMPREF0421_20803, guaB (HMPREF0421_20943).
(2) Xanthosine 5'-phosphate => GMP. ATP + Xanthosine 5'-phosphate + Ammonia <=> AMP + Diphosphate + GMP (R01230, EC 6.3.5.2). Catalysed by GMP synthase (glutamine-hydrolysing): guaA (HMPREF0421_20578). Alternatively: ATP + Xanthosine 5'-phosphate + L-Glutamine + H2O <=> AMP + Diphosphate + GMP + L-Glutamate (R01231, EC 6.3.5.2). Catalysed by GMP synthase (glutamine-hydrolysing): guaA.
(3) GMP <=> GDP. ATP + GMP <=> ADP + GDP (R00332, EC 2.7.4.8). Catalysed by guanylate kinase: gmk (HMPREF0421_20760).
(4) GDP <=> GTP. Reaction R00330. No gene is listed for this step.

[Deoxyribonucleotide biosynthesis, ADP/GDP/CDP/UDP => dATP/dGTP/dCTP/dUTP (module M00053, partly present)]
(1) ADP => dADP. dADP + Thioredoxin disulfide + H2O <=> Thioredoxin + ADP (R02017, EC 1.17.4.1). Catalysed by ribonucleoside-diphosphate reductase alpha chain: HMPREF0421_21332; ribonucleoside-diphosphate reductase beta chain: HMPREF0421_21333.
(2) dADP <=> dATP. Reaction R01137. No gene is listed for this step.
(3) New starting compound: GDP => dGDP. dGDP + Thioredoxin disulfide + H2O <=> GDP + Thioredoxin (R02019, EC 1.17.4.1). Catalysed by ribonucleoside-diphosphate reductase alpha chain: HMPREF0421_21332; ribonucleoside-diphosphate reductase beta chain: HMPREF0421_21333.
(4) dGDP <=> dGTP. Reaction R01857. No gene is listed for this step.
(5) New starting compound: CDP => dCDP. dCDP + Thioredoxin disulfide + H2O <=> Thioredoxin + CDP (R02024, EC 1.17.4.1). Catalysed by ribonucleoside-diphosphate reductase alpha chain: HMPREF0421_21332; ribonucleoside-diphosphate reductase beta chain: HMPREF0421_21333.
(6) dCDP <=> dCTP. Reaction R02326. No gene is listed for this step.
(7) New starting compound: UDP <=> dUDP. dUDP + Thioredoxin disulfide + H2O <=> Thioredoxin + UDP (R02018, EC 1.17.4.1). Catalysed by ribonucleoside-diphosphate reductase alpha chain: HMPREF0421_21332; ribonucleoside-diphosphate reductase beta chain: HMPREF0421_21333.
(8) dUDP <=> dUTP. Reaction R02331. No gene is listed for this step.

[Pyrimidine deoxyribonucleotide biosynthesis, UDP => dTTP (module M00938, partly present)]
(1) UDP <=> dUDP. Reaction R02018 (HMPREF0421_21332, HMPREF0421_21333), as in step 7 of module M00053.
(2) dUDP <=> dUTP. Reaction R02331. No gene is listed for this step.
(3) dUTP => dUMP. dUTP + H2O <=> dUMP + Diphosphate (R02100, EC 3.6.1.23). Catalysed by dUTP diphosphatase: dut (HMPREF0421_20624).
(4) dUMP => dTMP. dUMP + 5,10-Methylenetetrahydrofolate <=> Dihydrofolate + dTMP (R02101, EC 2.1.1.45). Catalysed by thymidylate synthase: thyA (HMPREF0421_20547).
(5) dTMP => dTDP. ATP + dTMP <=> ADP + dTDP (R02094, EC 2.7.4.9). Catalysed by dTMP kinase: tmk (HMPREF0421_20269).
(6) dTDP <=> dTTP. Reaction R02093. No gene is listed for this step.

[Adenine ribonucleotide biosynthesis, IMP => ADP,ATP (module M00049, partly present)]
(1) IMP => N6-(1,2-Dicarboxyethyl)-AMP. GTP + IMP + L-Aspartate <=> GDP + Orthophosphate + N6-(1,2-Dicarboxyethyl)-AMP (R01135, EC 6.3.4.4). Catalysed by adenylosuccinate synthase: purA (HMPREF0421_20055).
(2) N6-(1,2-Dicarboxyethyl)-AMP => AMP. N6-(1,2-Dicarboxyethyl)-AMP <=> Fumarate + AMP (R01083, EC 4.3.2.2). Catalysed by adenylosuccinate lyase: HMPREF0421_20644.
(3) AMP <=> ADP. ATP + AMP <=> 2 ADP (R00127, EC 2.7.4.3). Catalysed by adenylate kinase: HMPREF0421_21262.
(4) ADP <=> ATP. Reaction R00331. No gene is listed for this step.

[Pyrimidine ribonucleotide biosynthesis, UMP => UDP/UTP,CDP/CTP (module M00052, partly present)]
(1) UMP <=> UDP. ATP + UMP <=> ADP + UDP (R00158, EC 2.7.4.22). Catalysed by uridylate kinase: pyrH (HMPREF0421_20809).
(2) UDP <=> UTP. Reaction R00156. No gene is listed for this step.
(3) UTP => CTP. ATP + UTP + Ammonia <=> ADP + Orthophosphate + CTP (R00571, EC 6.3.4.2). Catalysed by CTP synthase: pyrG (HMPREF0421_21084). Alternatively: ATP + UTP + L-Glutamine + H2O <=> ADP + Orthophosphate + CTP + L-Glutamate (R00573, EC 6.3.4.2). Catalysed by CTP synthase: pyrG.
(4) CTP <=> CDP. Reaction R00570. No gene is listed for this step.

[Further reactions]
  Adenosine => Inosine. Adenosine + H2O <=> Inosine + Ammonia (R01560, EC 3.5.4.4). Catalysed by purine-nucleoside/S-methyl-5'-thioadenosine phosphorylase / adenosine deaminase: HMPREF0421_20337.
  Inosine <=> Hypoxanthine. Inosine + Orthophosphate <=> Hypoxanthine + alpha-D-Ribose 1-phosphate (R01863, EC 2.4.2.1). Catalysed by purine-nucleoside/S-methyl-5'-thioadenosine phosphorylase / adenosine deaminase: HMPREF0421_20337.
  Guanosine <=> Guanine. Guanosine + Orthophosphate <=> Guanine + alpha-D-Ribose 1-phosphate (R02147, EC 2.4.2.1). Catalysed by purine-nucleoside/S-methyl-5'-thioadenosine phosphorylase / adenosine deaminase: HMPREF0421_20337.
  Adenine <=> AMP. AMP + Diphosphate <=> Adenine + 5-Phospho-alpha-D-ribose 1-diphosphate (R00190, EC 2.4.2.7). Catalysed by adenine phosphoribosyltransferase: apt (HMPREF0421_20854).
  Hypoxanthine => IMP. IMP + Diphosphate <=> Hypoxanthine + 5-Phospho-alpha-D-ribose 1-diphosphate (R01132, EC 2.4.2.8). Catalysed by hypoxanthine phosphoribosyltransferase: hpt (HMPREF0421_20441).
  dGTP => Deoxyguanosine. dGTP + H2O <=> Deoxyguanosine + Triphosphate (R01856, EC 3.1.5.1). Catalysed by dGTPase: HMPREF0421_20910.
  Guanine => GMP. GMP + Diphosphate <=> Guanine + 5-Phospho-alpha-D-ribose 1-diphosphate (R01229, EC 2.4.2.22, 2.4.2.8). Catalysed by hypoxanthine phosphoribosyltransferase: hpt; xanthine phosphoribosyltransferase: xpt (HMPREF0421_21105).
  dGMP <=> dGDP. ATP + dGMP <=> ADP + dGDP (R02090, EC 2.7.4.8). Catalysed by guanylate kinase: gmk.
  Uracil => UMP. UMP + Diphosphate <=> Uracil + 5-Phospho-alpha-D-ribose 1-diphosphate (R00966, EC 2.4.2.9). Catalysed by uracil phosphoribosyltransferase: upp (HMPREF0421_20089).
  Uridine => Uracil. Uridine + H2O <=> Uracil + D-Ribose (R01080, EC 3.2.2.3). Catalysed by inosine/uridine nucleosidase: HMPREF0421_21146.
  dUMP => dUDP. ATP + dUMP <=> ADP + dUDP (R02098, EC 2.7.4.9). Catalysed by dTMP kinase: tmk.
  dCTP => dUTP. dCTP + H2O <=> dUTP + Ammonia (R02325, EC 3.5.4.13). Catalysed by dCTP deaminase: dcd (HMPREF0421_20194).
  dTTP => dTMP. dTTP + H2O <=> dTMP + Diphosphate (R11323, EC 3.6.1.-). Catalysed by nucleoside triphosphate pyrophosphatase: maf (HMPREF0421_20317).
  Inosine => Hypoxanthine. Inosine + H2O <=> Hypoxanthine + D-Ribose (R01770, EC 3.2.2.2). Catalysed by inosine/uridine nucleosidase: HMPREF0421_21146.
  Adenosine <=> Adenine. Adenosine + Orthophosphate <=> Adenine + alpha-D-Ribose 1-phosphate (R01561, EC 2.4.2.1). Catalysed by purine-nucleoside/S-methyl-5'-thioadenosine phosphorylase / adenosine deaminase: HMPREF0421_20337.
  Xanthine => Xanthosine 5'-phosphate. Xanthosine 5'-phosphate + Diphosphate <=> Xanthine + 5-Phospho-alpha-D-ribose 1-diphosphate (R02142, EC 2.4.2.22, 2.4.2.8). Catalysed by hypoxanthine phosphoribosyltransferase: hpt; xanthine phosphoribosyltransferase: xpt.
  ATP => dATP. ATP + Formate <=> dATP + CO2 + H2O (R11634, EC 1.1.98.6). Catalysed by ribonucleoside-triphosphate reductase (formate): nrdD (HMPREF0421_20425).
  GTP => dGTP. GTP + Formate <=> dGTP + CO2 + H2O (R11633, EC 1.1.98.6). Catalysed by ribonucleoside-triphosphate reductase (formate): nrdD.
  UTP => UMP. UTP + H2O <=> UMP + Diphosphate (R00662, EC 3.6.1.-). Catalysed by nucleoside triphosphate pyrophosphatase: maf.
  UTP => dUTP. UTP + Formate <=> dUTP + CO2 + H2O (R11635, EC 1.1.98.6). Catalysed by ribonucleoside-triphosphate reductase (formate): nrdD.
  CTP => CMP. CTP + H2O <=> CMP + Diphosphate (R00515, EC 3.6.1.-). Catalysed by nucleoside triphosphate pyrophosphatase: maf.
  CTP => dCTP. CTP + Formate <=> dCTP + CO2 + H2O (R11636, EC 1.1.98.6). Catalysed by ribonucleoside-triphosphate reductase (formate): nrdD.
  XTP => Xanthosine 5'-phosphate. XTP + H2O <=> Xanthosine 5'-phosphate + Diphosphate (R02720, EC 3.6.1.66). Catalysed by XTP/dITP diphosphohydrolase: HMPREF0421_20398.
  dITP => 2'-Deoxyinosine 5'-phosphate. dITP + H2O <=> 2'-Deoxyinosine 5'-phosphate + Diphosphate (R03531, EC 3.6.1.66). Catalysed by XTP/dITP diphosphohydrolase: HMPREF0421_20398.
  dAMP <=> dADP. ATP + dAMP <=> ADP + dADP (R01547, EC 2.7.4.3). Catalysed by adenylate kinase: HMPREF0421_21262.
